One subsystem of Path2Models BMID000000141213, a genome-scale metabolic model of Mycoplasma pneumoniae 309: 12 reactions and 12 genes.
The model assigns no subsystems; reactions are grouped by the KEGG pathway of their KEGG reaction, so a group may be only a fragment of its pathway. Arrows are two-way because the pipeline did not curate directions.

1. acetyl-CoA:phosphate acetyltransferase, EC 2.3.1.8
   CoA + acetyl phosphate(2-) <=> acetyl-CoA(4-) + phosphate  (intracellular)
   Genes: MPNA4280 or MetaCyc_GJU8_466_MONOMER
   KEGG R00230

2. pyruvate:ferredoxin 2-oxidoreductase (CoA-acetylating), EC 1.2.7.-, 1.2.7.1
   H(+) + CO(2) + reduced ferredoxin + acetyl-CoA(4-) <=> CoA + oxidized ferredoxin + pyruvate  (intracellular)
   Genes: MPNA3900 or MPNA3910 or MPNA3920 or MPNA3930
   KEGG R01196

3. 2-oxoglutarate:ferredoxin oxidoreductase (decarboxylating), EC 1.2.7.3
   2 H(+) + CO(2) + 2 reduced ferredoxin + succinyl-CoA(5-) <=> CoA + 2 oxidized ferredoxin + 2-oxoglutarate  (intracellular)
   Genes: MPNA3900
   KEGG R01197

4. ATP:pyruvate,water phosphotransferase, EC 2.7.9.2
   H2O + pyruvate + ATP <=> 2 H(+) + AMP + phosphoenolpyruvate + phosphate  (intracellular)
   Genes: MPNA3030
   KEGG R00199

5. ATP:acetate phosphotransferase, EC 2.7.2.1, 2.7.2.15
   acetyl phosphate(2-) + ADP <=> acetate + ATP  (intracellular)
   Genes: MPNA5330 or MetaCyc_GJU8_585_MONOMER
   KEGG R00315

6. 5,10-methylenetetrahydrofolate:NADP+ oxidoreductase, EC 1.5.1.5
   (6R)-5,10-methylenetetrahydrofolate + NADP(+) <=> (6R)-5,10-methenyltetrahydrofolate + NADPH  (intracellular)
   Genes: MPNA0170 or MetaCyc_GJU8_17_MONOMER
   KEGG R01220

7. 5,10-Methenyltetrahydrofolate 5-hydrolase (decyclizing), EC 3.5.4.9, 6.3.4.3
   H2O + (6R)-5,10-methenyltetrahydrofolate <=> H(+) + 10-formyltetrahydrofolate(2-)  (intracellular)
   Genes: MPNA0170 or MetaCyc_GJU8_17_MONOMER
   KEGG R01655

8. Formate:tetrahydrofolate ligase (ADP-forming), EC 3.5.4.9, 6.3.4.3
   ATP + formate + (6S)-5,6,7,8-tetrahydrofolate <=> 10-formyltetrahydrofolate(2-) + ADP + phosphate  (intracellular)
   KEGG R00943

9. (S)-malate hydro-lyase (fumarate-forming), EC 4.2.1.2
   H2O + fumarate(2-) <=> (S)-malate  (intracellular)
   KEGG R01082

10. (S)-malate:NAD+ oxidoreductase, EC 1.1.1.299, 1.1.1.37, 1.1.1.38
   H(+) + NADH(2-) + oxaloacetate <=> NAD(+) + (S)-malate  (intracellular)
   Genes: MetaCyc_GJU8_736_MONOMER
   KEGG R00342

11. 5-methyltetrahydrofolate:NAD+ oxidoreductase, EC 1.5.1.20
   H(+) + NADH(2-) + (6R)-5,10-methylenetetrahydrofolate <=> 5-methyltetrahydrofolate(2-) + NAD(+)  (intracellular)
   KEGG R07168

12. citrate hydro-lyase (cis-aconitate-forming), EC 4.2.1.3, 4.2.1.4
   H2O + cis-aconitate(3-) <=> citrate  (intracellular)
   KEGG R01325

Subsystem: Carbon fixation pathways in prokaryotes